iEde2091 (ssbio/E_dermatitidis_model): genome-scale metabolic model of an organism or community that the file does not name
File iEde2091.xml in the GitHub repository ssbio/E_dermatitidis_model.

The model has 1661 reactions, 1856 metabolites and 0 genes. Metabolites by compartment: cytosol 1158, mitochondrial intermembrane space 475, extracellular space 113, om 109, none 1.
The model file names no subsystems; reactions are grouped by the subsystem or pathway that their identifiers have in BiGG, VMH, KEGG or MetaCyc, so a group may be only a fragment of its pathway.

Subsystems (reactions, genes):
- Transport: 258, 0
- Reactions with no subsystem: 212, 0
- Purine metabolism: 69, 0
- Pyrimidine metabolism: 63, 0
- Tyrosine metabolism: 44, 0
- Fatty acid biosynthesis: 41, 0
- Fatty acid elongation: 35, 0
- Metabolism of xenobiotics by cytochrome P450: 34, 0
- Glycolysis / Gluconeogenesis: 31, 0
- Glycine, serine and threonine metabolism: 30, 0
- Cysteine and methionine metabolism: 30, 0
- Arginine and proline metabolism: 27, 0
- Starch and sucrose metabolism: 23, 0
- Valine, leucine and isoleucine biosynthesis: 20, 0
- Alanine, aspartate and glutamate metabolism: 20, 0
- Tryptophan metabolism: 20, 0
- Pyruvate metabolism: 20, 0
- Galactose metabolism: 19, 0
- Phenylalanine, tyrosine and tryptophan biosynthesis: 18, 0
- Pantothenate and CoA biosynthesis: 18, 0
- Glycerophospholipid metabolism: 17, 0
- Ubiquinone and other terpenoid-quinone biosynthesis: 17, 0
- Steroid hormone biosynthesis: 17, 0
- Steroid biosynthesis: 17, 0
- Terpenoid backbone biosynthesis: 16, 0
- Fatty Acid Degradation: 16, 0
- Citrate cycle (TCA cycle): 16, 0
- Glycerolipid metabolism: 15, 0
- Arachidonic acid metabolism: 15, 0
- Phenylpropanoid biosynthesis: 15, 0
- Inositol phosphate metabolism: 14, 0
- Valine, leucine and isoleucine degradation: 14, 0
- Aminoacyl-tRNA biosynthesis: 14, 0
- Exchange and demand reactions: 13, 0
- Amino sugar and nucleotide sugar metabolism: 13, 0
- One carbon pool by folate: 13, 0
- Chlorocyclohexane and chlorobenzene degradation: 13, 0
- Sphingolipid metabolism: 13, 0
- Carotenoid biosynthesis: 12, 0
- Selenocompound metabolism: 12, 0
- Histidine metabolism: 12, 0
- Riboflavin metabolism: 12, 0
- Biosynthesis of unsaturated fatty acids: 11, 0
- Porphyrin and chlorophyll metabolism: 11, 0
- Lysine degradation: 10, 0
- Lysine biosynthesis: 10, 0
- Fructose and mannose metabolism: 10, 0
- Lipoic acid metabolism: 10, 0
- Drug metabolism - cytochrome P450: 10, 0
- Sulfur metabolism: 9, 0
- Pentose phosphate pathway: 9, 0
- Glyoxylate and dicarboxylate metabolism: 9, 0
- Taurine and hypotaurine metabolism: 9, 0
- Pentose and glucuronate interconversions: 8, 0
- Benzoate degradation: 8, 0
- Diterpenoid biosynthesis: 8, 0
- Thiamine metabolism: 7, 0
- Methane metabolism: 7, 0
- Glutathione metabolism: 6, 0
- Phenylalanine metabolism: 6, 0
- Nitrogen metabolism: 6, 0
- beta-Alanine metabolism: 6, 0
- Nicotinate and nicotinamide metabolism: 6, 0
- Flavonoid biosynthesis: 6, 0
- Cyanoamino acid metabolism: 6, 0
- Butanoate metabolism: 5, 0
- Folate biosynthesis: 5, 0
- Vitamin B6 metabolism: 5, 0
- Naphthalene degradation: 5, 0
- Toluene degradation: 4, 0
- Retinol metabolism: 4, 0
- Zeatin biosynthesis: 4, 0
- Synthesis and degradation of ketone bodies: 3, 0
- Streptomycin biosynthesis: 3, 0
- Aminobenzoate degradation: 3, 0
- Caprolactam degradation: 3, 0
- Tropane, piperidine and pyridine alkaloid biosynthesis: 3, 0
- Isoflavonoid biosynthesis: 3, 0
- Penicillin and cephalosporin biosynthesis: 3, 0
- alpha-Linolenic acid metabolism: 3, 0
- guaiacol biosynthesis: 3, 0
- Styrene degradation: 2, 0
- Carbon fixation in photosynthetic organisms: 2, 0
- Chloroalkane and chloroalkene degradation: 2, 0
- vitamin E biosynthesis (tocotrienols): 2, 0
- D-Arginine and D-ornithine metabolism: 2, 0
- Biosynthesis of ansamycins: 2, 0
- superpathway of cytosolic glycolysis (plants), pyruvate dehydrogenase and TCA cycle: 2, 0
- Limonene and pinene degradation: 2, 0
- Biotin metabolism: 2, 0
- C5-Branched dibasic acid metabolism: 2, 0
- (aminomethyl)phosphonate degradation: 2, 0
- N-methyl-Δ1-pyrrolinium cation biosynthesis: 2, 0
- oxalate degradation II: 2, 0
- Linoleic acid metabolism: 2, 0
- Biomass and maintenance functions: 1, 0
- sulfur oxidation IV (intracellular sulfur): 1, 0
- heterolactic fermentation: 1, 0
- aminopropanol phosphate biosynthesis II: 1, 0
- Propanoate metabolism: 1, 0
- N-Glycan biosynthesis: 1, 0
- Polycyclic aromatic hydrocarbon degradation: 1, 0
- Phosphonate and phosphinate metabolism: 1, 0
- Biosynthesis of siderophore group nonribosomal peptides: 1, 0
- Ether lipid metabolism: 1, 0
- Cutin, suberine and wax biosynthesis: 1, 0
- Geraniol degradation: 1, 0
- pyruvate fermentation to ethanol II: 1, 0
- NADH repair: 1, 0
- superoxide radicals degradation: 1, 0
- pentose phosphate pathway (oxidative branch) I: 1, 0
- trehalose biosynthesis I: 1, 0
- sedoheptulose bisphosphate bypass: 1, 0
- dehydro-D-arabinono-1,4-lactone biosynthesis: 1, 0
- fatty acid elongation -- saturated: 1, 0
- 2-deoxy-D-glucose 6-phosphate degradation: 1, 0
- oleate beta-oxidation (isomerase-dependent, yeast): 1, 0
- Glycosphingolipid biosynthesis - ganglio series: 1, 0
- Fluorobenzoate degradation: 1, 0
- unsaturated, even numbered fatty acid beta-oxidation: 1, 0
- arsenate detoxification I (glutaredoxin): 1, 0
- formaldehyde oxidation II (glutathione-dependent): 1, 0
- NADH repair (prokaryotes): 1, 0
- NADPH repair (prokaryotes): 1, 0
- pyruvate fermentation to acetate and lactate I: 1, 0
- Ethylbenzene degradation: 1, 0
- Caffeine metabolism: 1, 0
- NADPH repair (eukaryotes): 1, 0
- phenylmercury acetate degradation: 1, 0
- superpathway of branched chain amino acid biosynthesis: 1, 0
- fluoroacetate degradation: 1, 0
- itaconate degradation: 1, 0
- acetyl-CoA fermentation to butanoate II: 1, 0

Biomass reaction biomass_wt_37: 0.107002 cell [cytosol] + 0.0144318 cell_wall [extracellular space] + 0.0700238 carotenoids [cytosol] + 71.4 H2O [cytosol] + 71.4 ATP [cytosol] => 71.4 H+ [cytosol] + 71.4 Phosphate [cytosol] + 71.4 ADP [cytosol] + biomass [none]